Valine, leucine and isoleucine biosynthesis in Bartonella henselae
Subsystem of 38323.36 (emmamglass/PATHGENN), a genome-scale metabolic model of Bartonella henselae. It holds 9 reactions and 4 genes.
The model file names no subsystems; reactions are grouped by the subsystem or pathway that their identifiers have in BiGG, VMH, KEGG or MetaCyc, so a group may be only a fragment of its pathway.
Identifiers like bhe:BH00980 are KEGG genes, often of other species, which seem to stand in for this genome's matching genes.

1. Dihydroxy-Acid Dehydratase (rxn27818_c), EC 4.2.1.9
   2,3-Dihydroxy-3-methylvalerate -> 3MOP + H2O  (cytosol)
   Genes: bhe:BH00980 or bals:HWV54_04405

2. (R)-2,3-Dihydroxy-3-methylbutanoate:NADP+ oxidoreductase (rxn31783_c), EC 1.1.1.86
   NADP + 2,3-Dihydroxy-isovalerate <-> NADPH + H+ + 2-Oxo-3-hydroxyisovalerate  (cytosol)
   Genes: bhe:BH10890

3. (S)-2-Acetolactate methylmutase (rxn32500_c), EC 1.1.1.86, 5.4.99.3
   (2S)-2-hydroxy-2-methyl-3-oxobutanoate <-> 2-Oxo-3-hydroxyisovalerate  (cytosol)
   Genes: bhe:BH10890

4. (R)-2,3-Dihydroxy-3-methylpentanoate:NADP+ oxidoreductase (rxn31982_c), EC 1.1.1.86
   NADP + 2,3-Dihydroxy-3-methylvalerate <-> NADPH + H+ + (R)-3-Hydroxy-3-methyl-2-oxopentanoate  (cytosol)
   Genes: bhe:BH10890

5. (S)-2-Aceto-2-hydroxybutanoate:NADP+ oxidoreductase (isomerizing) (rxn32798_c), EC 1.1.1.86, 5.4.99.3
   2-Aceto-2-hydroxybutanoate <-> (R)-3-Hydroxy-3-methyl-2-oxopentanoate  (cytosol)
   Genes: bhe:BH10890

6. Acetolactate Synthase (rxn27667_c), EC 2.2.1.6
   Pyruvate + H+ + 2-Oxobutyrate <-> CO2 + 2-Aceto-2-hydroxybutanoate  (cytosol)
   Genes: bhn:PRJBM_01055

7. (S)-2-acetolactate pyruvate-lyase (carboxylating) (rxn30334_c), EC 2.2.1.6, 4.1.3.18
   2 Pyruvate + H+ -> CO2 + (2S)-2-hydroxy-2-methyl-3-oxobutanoate  (cytosol)
   Genes: bhn:PRJBM_01055

8. (R)-2,3-Dihydroxy-3-methylbutanoate:NADP+ oxidoreductase (isomerizing) (rxn35351_c), EC 1.1.1.86
   (2S)-2-hydroxy-2-methyl-3-oxobutanoate + NADPH + H+ <-> NADP + (2R)-2,3-dihydroxy-3-methylbutanoate  (cytosol)
   Genes: bhe:BH10890

9. (R)-2,3-Dihydroxy-3-methylbutanoate hydro-lyase (rxn35527_c), EC 4.2.1.9
   (2R)-2,3-dihydroxy-3-methylbutanoate -> H2O + 3-Methyl-2-oxobutanoate  (cytosol)
   Genes: bhe:BH00980 or bals:HWV54_04405